Phosphatidylcholine Biosynthesis PC(14:0/16:0) (SMP0069982, PW070998)

Organism: Mus musculus
Category: Metabolite Pathway / Metabolic
Propagated by homology from PW015089

Summary:
Phosphatidylcholines (PC) are a class of phospholipids that incorporate a phosphocholine headgroup into a diacylglycerol backbone. They are the most abundant phospholipid in eukaryotic cell membranes and has both structural and signalling roles. In eukaryotes, there exist two phosphatidylcholine biosynthesis pathways: the Kennedy pathway and the methylation pathway. The Kennedy pathway begins with the direct phosphorylation of free choline into phosphocholine followed by conversion into CDP-choline and subsequently phosphatidylcholine. It is the major synthesis route in animals. The methylation pathway involves the 3 successive methylations of phosphatidylethanolamine to form phosphatidylcholine. The first reaction of the Kennedy pathway involves the cytosol-localized enzyme choline/ethanolamine kinase catalyzing the conversion of choline into phosphocholine. Second, choline-phosphate cytidylyltransferase, localized to the endoplasmic reticulum membrane, catalyzes the conversion of phosphocholine to CDP-choline. Last, choline/ethanolaminephosphotransferase catalyzes phosphatidylcholine biosynthesis from CDP-choline. It requires either magnesium or manganese ions as cofactors. A parallel Kennedy pathway forms phosphatidylethanolamine from ethanolamine - the only difference being a different enzyme, ethanolamine-phosphate cytidylyltransferase, catalyzing the second step. Phosphatidylethanolamine is also synthesized from phosphatidylserine in the mitochondrial membrane by phosphatidylserine decarboxylase. Phosphatidylethanolamine funnels into the methylation pathway in which phosphatidylethanolamine N-methyltransferase (PEMT) then catalyzes three sequential N-methylation steps to convert phosphatidylethanolamine to phosphatidylcholine. PEMT uses S-adenosyl-L-methionine as a methyl donor.

Steps:
1. PS(14:0/16:0) => PE(14:0/16:0) + Carbon dioxide; catalyst: Phosphatidylserine decarboxylase proenzyme, mitochondrial (Pisd)
2. Transport: PE(14:0/16:0) [Endoplasmic Reticulum Membrane] => PE(14:0/16:0) [Mitochondrial membrane]
3. Transport: PE(14:0/16:0) [Mitochondrial Inner Membrane] => PE(14:0/16:0) [Mitochondrial membrane]
4. PE(14:0/16:0) + S-Adenosylmethionine => S-Adenosylhomocysteine + PE-NMe(14:0/16:0); catalyst: Phosphatidylethanolamine N-methyltransferase (Pemt)
5. S-Adenosylmethionine + PE-NMe(14:0/16:0) => S-Adenosylhomocysteine + PE-NMe2(14:0/16:0); catalyst: Phosphatidylethanolamine N-methyltransferase (Pemt); EC 2.1.1.71
6. PE-NMe2(14:0/16:0) + S-Adenosylmethionine => S-Adenosylhomocysteine + PC(14:0/16:0); catalyst: Phosphatidylethanolamine N-methyltransferase (Pemt); EC 2.1.1.71
7. Transport: PC(14:0/16:0) [Endoplasmic Reticulum Membrane] => PC(14:0/16:0) [Mitochondrial membrane]
8. Ethanolamine + Adenosine triphosphate => Adenosine diphosphate + Hydrogen Ion + O-Phosphoethanolamine; catalyst: Choline kinase alpha (Chka); EC 2.7.1.82
9. Cytidine triphosphate + O-Phosphoethanolamine => CDP-Ethanolamine + Pyrophosphate; catalyst: Ethanolamine-phosphate cytidylyltransferase (Pcyt2); EC 2.7.7.14
10. CDP-Ethanolamine + DG(14:0/16:0/0:0) => Cytidine monophosphate + PE(14:0/16:0); catalyst: Choline/ethanolaminephosphotransferase 1 (Cept1)
11. Choline + Adenosine triphosphate => Adenosine diphosphate + Phosphorylcholine; catalyst: Choline kinase alpha (Chka)
12. Cytidine triphosphate + Phosphorylcholine => CDP-Choline + Pyrophosphate; catalyst: Choline-phosphate cytidylyltransferase A (Pcyt1a); EC 2.7.7.15
13. CDP-Choline + DG(14:0/16:0/0:0) => Cytidine monophosphate + Hydrogen Ion + PC(14:0/16:0); catalyst: Choline/ethanolaminephosphotransferase 1 (Cept1)

Proteins:
Choline-phosphate cytidylyltransferase A (Pcyt1a, P49586); Ethanolamine-phosphate cytidylyltransferase (Pcyt2, Q922E4); Choline kinase alpha (Chka, O54804); Choline/ethanolaminephosphotransferase 1 (Cept1, Q8BGS7); Phosphatidylethanolamine N-methyltransferase (Pemt, Q61907); Phosphatidylserine decarboxylase proenzyme, mitochondrial (Pisd, Q8BSF4)

Metabolites:
Adenosine diphosphate; Adenosine triphosphate; CDP-Choline; CDP-Ethanolamine; Carbon dioxide; Choline; Cytidine monophosphate; Cytidine triphosphate; DG(14:0/16:0/0:0); Ethanolamine; Hydrogen Ion; O-Phosphoethanolamine; PC(14:0/16:0); PE(14:0/16:0); PE-NMe(14:0/16:0); PE-NMe2(14:0/16:0); PS(14:0/16:0); Phosphorylcholine; Pyrophosphate; S-Adenosylhomocysteine; S-Adenosylmethionine

References:
PMID 15489334, PMID 21183079, PMID 19468303, PMID 15161093, PMID 12693553